Pathway: Glycerophospholipid metabolism - Francisella tularensis subsp. novicida F6168
KEGG pathway ftd00564
Organism: Francisella tularensis subsp. novicida F6168 (Prokaryotes > Bacteria > other Gammaproteobacteria > Francisella)
Derived from the reference map by orthology, which does not show that the pathway is active here.
Class: Metabolism > Lipid metabolism

[Phosphatidylethanolamine (PE) biosynthesis, PA => PS => PE (module M00093, complete in this genome)]
(1) Phosphatidate => CDP-diacylglycerol. CTP + Phosphatidate <=> Diphosphate + CDP-diacylglycerol (R01799, EC 2.7.7.41). Catalysed by phosphatidate cytidylyltransferase: AS84_477.
(2) CDP-diacylglycerol => Phosphatidylserine. CDP-diacylglycerol + L-Serine <=> CMP + Phosphatidylserine (R01800, EC 2.7.8.8). Catalysed by CDP-diacylglycerol---serine O-phosphatidyltransferase: AS84_340.
(3) Phosphatidylserine => Phosphatidylethanolamine. Phosphatidylserine <=> Phosphatidylethanolamine + CO2 (R02055, EC 4.1.1.65). Catalysed by phosphatidylserine decarboxylase: psd (AS84_206).

[Further reactions]
  Phosphatidylcholine => Choline phosphate + 1,2-Diacyl-sn-glycerol. Phosphatidylcholine + H2O <=> 1,2-Diacyl-sn-glycerol + Choline phosphate (R01312, EC 3.1.4.3). Catalysed by phospholipase C: AS84_624.
  sn-Glycero-3-phosphocholine => sn-Glycerol 3-phosphate + Choline. sn-Glycero-3-phosphocholine + H2O <=> Choline + sn-Glycerol 3-phosphate (R01030, EC 3.1.4.46). Catalysed by glycerophosphoryl diester phosphodiesterase: AS84_1406, AS84_35.
  sn-Glycerol 3-phosphate <=> Glycerone phosphate. sn-Glycerol 3-phosphate + NAD+ <=> Glycerone phosphate + NADH + H+ (R00842, EC 1.1.1.94). Catalysed by glycerol-3-phosphate dehydrogenase (NAD(P)+): AS84_303.
  1-Acyl-sn-glycerol 3-phosphate => Phosphatidate. Phosphatidate + CoA <=> 1-Acyl-sn-glycerol 3-phosphate + Acyl-CoA (R02241, EC 2.3.1.51). Catalysed by 1-acyl-sn-glycerol-3-phosphate acyltransferase: AS84_736, AS84_737.
  sn-Glycerol 3-phosphate <=> Glycerone phosphate. sn-Glycerol 3-phosphate + NADP+ <=> Glycerone phosphate + NADPH + H+ (R00844, EC 1.1.1.94). Catalysed by glycerol-3-phosphate dehydrogenase (NAD(P)+): AS84_303.
  sn-Glycerol 3-phosphate <=> Glycerone phosphate. sn-Glycerol 3-phosphate + FAD <=> Glycerone phosphate + FADH2 (R00848, EC 1.1.5.3). Catalysed by glycerol-3-phosphate dehydrogenase: AS84_911.
  sn-Glycerol 3-phosphate => 1-Acyl-sn-glycerol 3-phosphate. Acyl phosphate + sn-Glycerol 3-phosphate <=> 1-Acyl-sn-glycerol 3-phosphate + Orthophosphate (R12241, EC 2.3.1.275). Catalysed by acyl phosphate:glycerol-3-phosphate acyltransferase: plsY (AS84_1415).
  Phosphatidylethanolamine => Ethanolamine phosphate + 1,2-Diacyl-sn-glycerol. Phosphatidylethanolamine + H2O <=> 1,2-Diacyl-sn-glycerol + Ethanolamine phosphate (R02052, EC 3.1.4.3). Catalysed by phospholipase C: AS84_624.
  sn-Glycero-3-phosphoethanolamine => Ethanolamine + sn-Glycerol 3-phosphate. sn-Glycero-3-phosphoethanolamine + H2O <=> Ethanolamine + sn-Glycerol 3-phosphate (R01470, EC 3.1.4.46). Catalysed by glycerophosphoryl diester phosphodiesterase: AS84_1406, AS84_35.
  CDP-diacylglycerol => Phosphatidylglycerophosphate. CDP-diacylglycerol + sn-Glycerol 3-phosphate <=> CMP + Phosphatidylglycerophosphate (R01801, EC 2.7.8.5). Catalysed by CDP-diacylglycerol---glycerol-3-phosphate 3-phosphatidyltransferase: pgsA (AS84_475).
  Phosphatidylglycerol => 1,2-Diacyl-sn-glycerol + 1,2-Diacyl-sn-glycerol. Phosphatidylglycerol + H2O <=> 1,2-Diacyl-sn-glycerol + sn-Glycerol 3-phosphate (R02027, EC 3.1.4.3). Catalysed by phospholipase C: AS84_624.
  Phosphatidylglycerol => Cardiolipin. 2 Phosphatidylglycerol <=> Cardiolipin + Glycerol (R07390, EC 2.7.8.-). Catalysed by cardiolipin synthase A/B: cls (AS84_1643), cls (AS84_1644).
  CDP-diacylglycerol => Phosphatidylcholine. CDP-diacylglycerol + Choline <=> CMP + Phosphatidylcholine (R05794, EC 2.7.8.24). Catalysed by phosphatidylcholine synthase: AS84_1029.

[Modules complete in this genome]
  Phosphatidylethanolamine (PE) biosynthesis, PA => PS => PE (M00093)
